# Cardiolipin Biosynthesis CL(12:0/13:0/15:0/a-21:0) (SMP0189525)

Organism: Homo sapiens
Category: Metabolite Pathway / Metabolic

## Summary
Cardiolipin (CL) is an important component of the inner mitochondrial membrane where it constitutes about 20% of the total lipid composition. It is essential for the optimal function of numerous enzymes that are involved in mitochondrial energy metabolism (Wikipedia). Cardiolipin biosynthesis occurs mainly in the mitochondria, but there also exists an alternative synthesis route for CDP-diacylglycerol that takes place in the endoplasmic reticulum. This second route may supplement this pathway. All membrane-localized enzymes are coloured dark green in the image. First, dihydroxyacetone phosphate (or glycerone phosphate) from glycolysis is used by the cytosolic enzyme glycerol-3-phosphate dehydrogenase [NAD(+)] to synthesize sn-glycerol 3-phosphate. Second, the mitochondrial outer membrane enzyme glycerol-3-phosphate acyltransferase esterifies an acyl-group to the sn-1 position of sn-glycerol 3-phosphate to form 1-acyl-sn-glycerol 3-phosphate (lysophosphatidic acid or LPA). Third, the enzyme 1-acyl-sn-glycerol-3-phosphate acyltransferase converts LPA into phosphatidic acid (PA or 1,2-diacyl-sn-glycerol 3-phosphate) by esterifying an acyl-group to the sn-2 position of the glycerol backbone. PA is then transferred to the inner mitochondrial membrane to continue cardiolipin synthesis. Fourth, magnesium-dependent phosphatidate cytidylyltransferase catalyzes the conversion of PA into CDP-diacylglycerol. Fifth, CDP-diacylglycerol--glycerol-3-phosphate 3-phosphatidyltransferase synthesizes phosphatidylglycerophosphate (PGP). Sixth, phosphatidylglycerophosphatase and protein-tyrosine phosphatase dephosphorylates PGP to form phosphatidylglycerol (PG). Last, cardiolipin synthase catalyzes the synthesis of cardiolipin by transferring a phosphatidyl group from a second CDP-diacylglycerol to PG. It requires a divalent metal cation cofactor.

## Reactions among these elements
1. Dihydroxyacetone phosphate + NADH => Glycerol 3-phosphate + NAD; catalyst: Glycerol-3-phosphate dehydrogenase [NAD(+)], cytoplasmic (GPD1)
2. Lauroyl-CoA + Glycerol 3-phosphate => Coenzyme A + LysoPA(12:0/0:0); catalyst: Glycerol-3-phosphate acyltransferase (GPAM), glycerol-3-phosphate acyltransferase

## Proteins
Glycerol-3-phosphate dehydrogenase [NAD(+)], cytoplasmic (GPD1, P21695); 1-Acyl-sn-glycerol-3-phosphate acyltransferase epsilon (AGPAT5, Q9NUQ2); Phosphatidate cytidylyltransferase 2 (CDS2, O95674); CDP-diacylglycerol--glycerol-3-phosphate 3-phosphatidyltransferase, mitochondrial (PGS1, Q32NB8); Phosphatidylglycerophosphatase and protein-tyrosine phosphatase 1 (PTPMT1, Q8WUK0); Cardiolipin synthase (CRLS1, Q9UJA2); Glycerol-3-phosphate acyltransferase

## Genes in the diagram
GPAM

## Metabolites
Coenzyme A; Cytidine monophosphate; Cytidine triphosphate; Dihydroxyacetone phosphate; Glycerol 3-phosphate; Hydrogen Ion; Lauroyl-CoA; LysoPA(12:0/0:0); NAD; NADH; PG(16:0/16:0); Phosphate; Pyrophosphate; Tridecanoyl-CoA; Water

## References
PMID 16678169, PMID 21173190, PMID 22409430, PMID 18238778, PMID 24549054, PMID 7772607, PMID 14702039, PMID 17974005